Cardiolipin Biosynthesis CL(12:0/a-13:0/14:0/a-17:0) (SMP0191668)

Organism: Homo sapiens
Category: Metabolite Pathway / Metabolic

Summary:
Cardiolipin (CL) is an important component of the inner mitochondrial membrane where it constitutes about 20% of the total lipid composition. It is essential for the optimal function of numerous enzymes that are involved in mitochondrial energy metabolism (Wikipedia). Cardiolipin biosynthesis occurs mainly in the mitochondria, but there also exists an alternative synthesis route for CDP-diacylglycerol that takes place in the endoplasmic reticulum. This second route may supplement this pathway. All membrane-localized enzymes are coloured dark green in the image. First, dihydroxyacetone phosphate (or glycerone phosphate) from glycolysis is used by the cytosolic enzyme glycerol-3-phosphate dehydrogenase [NAD(+)] to synthesize sn-glycerol 3-phosphate. Second, the mitochondrial outer membrane enzyme glycerol-3-phosphate acyltransferase esterifies an acyl-group to the sn-1 position of sn-glycerol 3-phosphate to form 1-acyl-sn-glycerol 3-phosphate (lysophosphatidic acid or LPA). Third, the enzyme 1-acyl-sn-glycerol-3-phosphate acyltransferase converts LPA into phosphatidic acid (PA or 1,2-diacyl-sn-glycerol 3-phosphate) by esterifying an acyl-group to the sn-2 position of the glycerol backbone. PA is then transferred to the inner mitochondrial membrane to continue cardiolipin synthesis. Fourth, magnesium-dependent phosphatidate cytidylyltransferase catalyzes the conversion of PA into CDP-diacylglycerol. Fifth, CDP-diacylglycerol--glycerol-3-phosphate 3-phosphatidyltransferase synthesizes phosphatidylglycerophosphate (PGP). Sixth, phosphatidylglycerophosphatase and protein-tyrosine phosphatase dephosphorylates PGP to form phosphatidylglycerol (PG). Last, cardiolipin synthase catalyzes the synthesis of cardiolipin by transferring a phosphatidyl group from a second CDP-diacylglycerol to PG. It requires a divalent metal cation cofactor.

Proteins:
Glycerol-3-phosphate dehydrogenase [NAD(+)], cytoplasmic (GPD1, P21695); 1-Acyl-sn-glycerol-3-phosphate acyltransferase epsilon (AGPAT5, Q9NUQ2); Phosphatidate cytidylyltransferase 2 (CDS2, O95674); CDP-diacylglycerol--glycerol-3-phosphate 3-phosphatidyltransferase, mitochondrial (PGS1, Q32NB8); Phosphatidylglycerophosphatase and protein-tyrosine phosphatase 1 (PTPMT1, Q8WUK0); Cardiolipin synthase (CRLS1, Q9UJA2); Glycerol-3-phosphate acyltransferase

Genes in the diagram:
GPAM

Metabolites:
Anteisotridecanoyl-CoA; Coenzyme A; Cytidine monophosphate; Cytidine triphosphate; Dihydroxyacetone phosphate; Glycerol 3-phosphate; Hydrogen Ion; Lauroyl-CoA; LysoPA(12:0/0:0); NAD; NADH; PG(16:0/16:0); Phosphate; Pyrophosphate; Water

Reactions among these elements:
1. Dihydroxyacetone phosphate + NADH => Glycerol 3-phosphate + NAD; catalysed by Glycerol-3-phosphate dehydrogenase [NAD(+)], cytoplasmic (GPD1)
2. Lauroyl-CoA + Glycerol 3-phosphate => Coenzyme A + LysoPA(12:0/0:0); catalysed by Glycerol-3-phosphate acyltransferase (GPAM), glycerol-3-phosphate acyltransferase

References:
PMID 16678169, PMID 21173190, PMID 22409430, PMID 18238778, PMID 16460752, PMID 24549054, PMID 7772607, PMID 14702039, PMID 17974005